Pathway: Purine metabolism - Lactococcus lactis subsp. cremoris A76
KEGG pathway llr00230
Organism: Lactococcus lactis subsp. cremoris A76 (Prokaryotes > Bacteria > Bacilli > Lactococcus)
Projected from a reference pathway through KEGG orthologs, so not all of it need apply to this organism.
Class: Metabolism > Nucleotide metabolism

## De novo purine biosynthesis, PRPP + glutamine => IMP (module M00048, complete in this genome)
1) 5-Phospho-alpha-D-ribose 1-diphosphate + L-Glutamine => 5-Phosphoribosylamine. 5-Phosphoribosylamine + Diphosphate + L-Glutamate <=> L-Glutamine + 5-Phospho-alpha-D-ribose 1-diphosphate + H2O (R01072, EC 2.4.2.14). Catalysed by amidophosphoribosyltransferase: llh_4930.
2) 5-Phosphoribosylamine => 5'-Phosphoribosylglycinamide. ATP + 5-Phosphoribosylamine + Glycine <=> ADP + Orthophosphate + 5'-Phosphoribosylglycinamide (R04144, EC 6.3.4.13). Catalysed by phosphoribosylamine---glycine ligase: llh_5030.
3) 5'-Phosphoribosylglycinamide => 5'-Phosphoribosyl-N-formylglycinamide. 10-Formyltetrahydrofolate + 5'-Phosphoribosylglycinamide <=> Tetrahydrofolate + 5'-Phosphoribosyl-N-formylglycinamide (R04325, EC 2.1.2.2). Catalysed by phosphoribosylglycinamide formyltransferase 1: llh_4965.
4) 5'-Phosphoribosyl-N-formylglycinamide => 2-(Formamido)-N1-(5'-phosphoribosyl)acetamidine. ATP + 5'-Phosphoribosyl-N-formylglycinamide + L-Glutamine + H2O <=> ADP + Orthophosphate + 2-(Formamido)-N1-(5'-phosphoribosyl)acetamidine + L-Glutamate (R04463, EC 6.3.5.3). Catalysed by phosphoribosylformylglycinamidine synthase subunit PurS: llh_4915; phosphoribosylformylglycinamidine synthase subunit PurQ / glutaminase: llh_4920; phosphoribosylformylglycinamidine synthase subunit PurL: llh_4925.
5) 2-(Formamido)-N1-(5'-phosphoribosyl)acetamidine => Aminoimidazole ribotide. ATP + 2-(Formamido)-N1-(5'-phosphoribosyl)acetamidine <=> ADP + Orthophosphate + Aminoimidazole ribotide (R04208, EC 6.3.3.1). Catalysed by phosphoribosylformylglycinamidine cyclo-ligase: llh_4960.
6) Aminoimidazole ribotide => 5-Carboxyamino-1-(5-phospho-D-ribosyl)imidazole. ATP + Aminoimidazole ribotide + HCO3- <=> ADP + Orthophosphate + 5-Carboxyamino-1-(5-phospho-D-ribosyl)imidazole (R07404, EC 6.3.4.18). Catalysed by 5-(carboxyamino)imidazole ribonucleotide synthase: llh_5045.
7) 5-Carboxyamino-1-(5-phospho-D-ribosyl)imidazole <=> 1-(5-Phospho-D-ribosyl)-5-amino-4-imidazolecarboxylate (R07405, EC 5.4.99.18). Catalysed by 5-(carboxyamino)imidazole ribonucleotide mutase: llh_5040.
8) 1-(5-Phospho-D-ribosyl)-5-amino-4-imidazolecarboxylate <=> 1-(5'-Phosphoribosyl)-5-amino-4-(N-succinocarboxamide)-imidazole. ATP + 1-(5-Phospho-D-ribosyl)-5-amino-4-imidazolecarboxylate + L-Aspartate <=> ADP + Orthophosphate + 1-(5'-Phosphoribosyl)-5-amino-4-(N-succinocarboxamide)-imidazole (R04591, EC 6.3.2.6). Catalysed by phosphoribosylaminoimidazole-succinocarboxamide synthase: llh_4910.
9) 1-(5'-Phosphoribosyl)-5-amino-4-(N-succinocarboxamide)-imidazole <=> 1-(5'-Phosphoribosyl)-5-amino-4-imidazolecarboxamide. 1-(5'-Phosphoribosyl)-5-amino-4-(N-succinocarboxamide)-imidazole <=> Fumarate + 1-(5'-Phosphoribosyl)-5-amino-4-imidazolecarboxamide (R04559, EC 4.3.2.2). Catalysed by adenylosuccinate lyase: llh_4235.
10) 1-(5'-Phosphoribosyl)-5-amino-4-imidazolecarboxamide => 1-(5'-Phosphoribosyl)-5-formamido-4-imidazolecarboxamide. 10-Formyltetrahydrofolate + 1-(5'-Phosphoribosyl)-5-amino-4-imidazolecarboxamide <=> Tetrahydrofolate + 1-(5'-Phosphoribosyl)-5-formamido-4-imidazolecarboxamide (R04560, EC 2.1.2.3). Catalysed by phosphoribosylaminoimidazolecarboxamide formyltransferase / IMP cyclohydrolase: llh_5005.
11) 1-(5'-Phosphoribosyl)-5-formamido-4-imidazolecarboxamide <=> IMP. IMP + H2O <=> 1-(5'-Phosphoribosyl)-5-formamido-4-imidazolecarboxamide (R01127, EC 3.5.4.10). Catalysed by phosphoribosylaminoimidazolecarboxamide formyltransferase / IMP cyclohydrolase: llh_5005.

## Guanine ribonucleotide biosynthesis, IMP => GDP,GTP (module M00050, partly present)
1) IMP => Xanthosine 5'-phosphate. IMP + NAD+ + H2O <=> Xanthosine 5'-phosphate + NADH + H+ (R01130, EC 1.1.1.205). Catalysed by IMP dehydrogenase: llh_1345.
2) Xanthosine 5'-phosphate => GMP. ATP + Xanthosine 5'-phosphate + Ammonia <=> AMP + Diphosphate + GMP (R01230, EC 6.3.5.2). Catalysed by GMP synthase (glutamine-hydrolysing): llh_5285. Alternatively: ATP + Xanthosine 5'-phosphate + L-Glutamine + H2O <=> AMP + Diphosphate + GMP + L-Glutamate (R01231, EC 6.3.5.2). Catalysed by GMP synthase (glutamine-hydrolysing): llh_5285.
3) GMP <=> GDP. ATP + GMP <=> ADP + GDP (R00332, EC 2.7.4.8). Catalysed by guanylate kinase: llh_10940.
4) GDP <=> GTP. Reaction R00330. No gene is listed for this step.

## Adenine ribonucleotide degradation, AMP => Urate (module M00958, partly present)
1) AMP => IMP. Reaction R00181. No gene is listed for this step.
2) IMP => Inosine. IMP + H2O <=> Inosine + Orthophosphate (R01126, EC 3.1.3.5). Catalysed by 5'-nucleotidase: llh_5995.
3) From the substrate of step 1: AMP => Adenosine. AMP + H2O <=> Adenosine + Orthophosphate (R00183, EC 3.1.3.5). Catalysed by 5'-nucleotidase: llh_5995.
4) Adenosine => Inosine. Adenosine + H2O <=> Inosine + Ammonia (R01560, EC 3.5.4.4). Catalysed by adenosine deaminase: llh_1670.
5) Inosine <=> Hypoxanthine. Inosine + Orthophosphate <=> Hypoxanthine + alpha-D-Ribose 1-phosphate (R01863, EC 2.4.2.1). Catalysed by purine-nucleoside phosphorylase: llh_7990.
6) Hypoxanthine => Xanthine. Reaction R01768 or R01769. No gene is listed for this step.
7) Xanthine => Urate. Reaction R02103 or R02107. No gene is listed for this step.

## Adenine ribonucleotide biosynthesis, IMP => ADP,ATP (module M00049, partly present)
1) IMP => N6-(1,2-Dicarboxyethyl)-AMP. GTP + IMP + L-Aspartate <=> GDP + Orthophosphate + N6-(1,2-Dicarboxyethyl)-AMP (R01135, EC 6.3.4.4). Catalysed by adenylosuccinate synthase: llh_11155.
2) N6-(1,2-Dicarboxyethyl)-AMP => AMP. N6-(1,2-Dicarboxyethyl)-AMP <=> Fumarate + AMP (R01083, EC 4.3.2.2). Catalysed by adenylosuccinate lyase: llh_4235.
3) AMP <=> ADP. ATP + AMP <=> 2 ADP (R00127, EC 2.7.4.3). Catalysed by adenylate kinase: llh_12090.
4) ADP <=> ATP. Reaction R00331. No gene is listed for this step.

## Guanine ribonucleotide degradation, GMP => Urate (module M00959, partly present)
1) GMP => Guanosine. GMP + H2O <=> Guanosine + Orthophosphate (R01227, EC 3.1.3.5). Catalysed by 5'-nucleotidase: llh_5995.
2) Guanosine <=> Guanine. Guanosine + Orthophosphate <=> Guanine + alpha-D-Ribose 1-phosphate (R02147, EC 2.4.2.1). Catalysed by purine-nucleoside phosphorylase: llh_7990.
3) Guanine => Xanthine. Reaction R01676. No gene is listed for this step.
4) Xanthine => Urate. Reaction R02103 or R02107. No gene is listed for this step.

## Further reactions
D-Ribose 5-phosphate => 5-Phospho-alpha-D-ribose 1-diphosphate. ATP + D-Ribose 5-phosphate <=> AMP + 5-Phospho-alpha-D-ribose 1-diphosphate (R01049, EC 2.7.6.1). Catalysed by ribose-phosphate pyrophosphokinase: llh_2800, llh_8695.
1-(5'-Phosphoribosyl)-5-amino-4-imidazolecarboxamide <=> 5-Amino-4-imidazolecarboxyamide. 1-(5'-Phosphoribosyl)-5-amino-4-imidazolecarboxamide + Diphosphate <=> 5-Amino-4-imidazolecarboxyamide + 5-Phospho-alpha-D-ribose 1-diphosphate (R04378, EC 2.4.2.7). Catalysed by adenine phosphoribosyltransferase: llh_9820.
Hypoxanthine => IMP. IMP + Diphosphate <=> Hypoxanthine + 5-Phospho-alpha-D-ribose 1-diphosphate (R01132, EC 2.4.2.8). Catalysed by hypoxanthine phosphoribosyltransferase: llh_0090, llh_4995.
Adenine <=> Deoxyadenosine. Deoxyadenosine + Orthophosphate <=> Adenine + 2-Deoxy-D-ribose 1-phosphate (R02557, EC 2.4.2.1). Catalysed by purine-nucleoside phosphorylase: llh_7990.
dAMP <=> dADP. ATP + dAMP <=> ADP + dADP (R01547, EC 2.7.4.3). Catalysed by adenylate kinase: llh_12090.
dAMP <=> Deoxyadenosine. dAMP + H2O <=> Deoxyadenosine + Orthophosphate (R02088, EC 3.1.3.5). Catalysed by 5'-nucleotidase: llh_5995.
Deoxyadenosine => Deoxyinosine. Deoxyadenosine + H2O <=> Deoxyinosine + Ammonia (R02556, EC 3.5.4.4). Catalysed by adenosine deaminase: llh_1670.
Deoxyinosine <=> Hypoxanthine. Deoxyinosine + Orthophosphate <=> Hypoxanthine + 2-Deoxy-D-ribose 1-phosphate (R02748, EC 2.4.2.1). Catalysed by purine-nucleoside phosphorylase: llh_7990.
AMP <=> Adenine. AMP + Diphosphate <=> Adenine + 5-Phospho-alpha-D-ribose 1-diphosphate (R00190, EC 2.4.2.7). Catalysed by adenine phosphoribosyltransferase: llh_9820.
Adenosine <=> Adenine. Adenosine + Orthophosphate <=> Adenine + alpha-D-Ribose 1-phosphate (R01561, EC 2.4.2.1). Catalysed by purine-nucleoside phosphorylase: llh_7990.
Xanthine => Xanthosine 5'-phosphate. Xanthosine 5'-phosphate + Diphosphate <=> Xanthine + 5-Phospho-alpha-D-ribose 1-diphosphate (R02142, EC 2.4.2.22, 2.4.2.8). Catalysed by hypoxanthine phosphoribosyltransferase: llh_0090, llh_4995; xanthine phosphoribosyltransferase: llh_6365.
Xanthosine 5'-phosphate => Xanthosine. Xanthosine 5'-phosphate + H2O <=> Xanthosine + Orthophosphate (R02719, EC 3.1.3.5). Catalysed by 5'-nucleotidase: llh_5995.
Xanthosine <=> Xanthine. Xanthosine + Orthophosphate <=> Xanthine + alpha-D-Ribose 1-phosphate (R02297, EC 2.4.2.1). Catalysed by purine-nucleoside phosphorylase: llh_7990.
Carbamoyl phosphate => HCO3- + Ammonia. ATP + Ammonia + HCO3- <=> ADP + Carbamoyl phosphate + H2O (R00150, EC 2.7.2.2). Catalysed by carbamate kinase: llh_11735, llh_11740.
ADP => dADP. dADP + Thioredoxin disulfide + H2O <=> Thioredoxin + ADP (R02017, EC 1.17.4.1). Catalysed by ribonucleoside-diphosphate reductase alpha chain: llh_7690; ribonucleoside-diphosphate reductase beta chain: llh_7695.
ATP => dATP. ATP + Formate <=> dATP + CO2 + H2O (R11634, EC 1.1.98.6). Catalysed by ribonucleoside-triphosphate reductase (formate): llh_13650.
GMP => IMP. IMP + Ammonia + NADP+ <=> GMP + NADPH + H+ (R01134, EC 1.7.1.7). Catalysed by GMP reductase: llh_6330.
Guanine => GMP. GMP + Diphosphate <=> Guanine + 5-Phospho-alpha-D-ribose 1-diphosphate (R01229, EC 2.4.2.22, 2.4.2.8). Catalysed by hypoxanthine phosphoribosyltransferase: llh_0090, llh_4995; xanthine phosphoribosyltransferase: llh_6365.
GDP => dGDP. dGDP + Thioredoxin disulfide + H2O <=> GDP + Thioredoxin (R02019, EC 1.17.4.1). Catalysed by ribonucleoside-diphosphate reductase alpha chain: llh_7690; ribonucleoside-diphosphate reductase beta chain: llh_7695.
dGTP => dGMP. dGTP + H2O <=> dGMP + Diphosphate (R01855, EC 3.6.1.-). Catalysed by XTP/dITP diphosphohydrolase: llh_7090.
dGMP <=> Deoxyguanosine. dGMP + H2O <=> Deoxyguanosine + Orthophosphate (R01968, EC 3.1.3.5). Catalysed by 5'-nucleotidase: llh_5995.
dGMP <=> dGDP. ATP + dGMP <=> ADP + dGDP (R02090, EC 2.7.4.8). Catalysed by guanylate kinase: llh_10940.
N6-Succino-2-amino-2'-deoxyadenylate => dZMP. N6-Succino-2-amino-2'-deoxyadenylate <=> dZMP + Fumarate (R12851, EC 4.3.2.2). Catalysed by adenylosuccinate lyase: llh_4235.
dZMP => dZDP. dZMP + ATP <=> dZDP + ADP (R12852, EC 2.7.4.8). Catalysed by guanylate kinase: llh_10940.
Deoxyguanosine <=> Guanine. Deoxyguanosine + Orthophosphate <=> Guanine + 2-Deoxy-D-ribose 1-phosphate (R01969, EC 2.4.2.1). Catalysed by purine-nucleoside phosphorylase: llh_7990.
GTP => Guanosine 3'-diphosphate 5'-triphosphate. ATP + GTP <=> AMP + Guanosine 3'-diphosphate 5'-triphosphate (R00429, EC 2.7.6.5). Catalysed by GTP diphosphokinase / guanosine-3',5'-bis(diphosphate) 3'-diphosphatase: llh_0675; GTP pyrophosphokinase: llh_2120, llh_8315.
Guanosine 3',5'-bis(diphosphate) <=> GDP. Guanosine 3',5'-bis(diphosphate) + H2O <=> GDP + Diphosphate (R00336, EC 3.1.7.2). Catalysed by GTP diphosphokinase / guanosine-3',5'-bis(diphosphate) 3'-diphosphatase: llh_0675.
GTP => dGTP. GTP + Formate <=> dGTP + CO2 + H2O (R11633, EC 1.1.98.6). Catalysed by ribonucleoside-triphosphate reductase (formate): llh_13650.
ITP => IMP. ITP + H2O <=> IMP + Diphosphate (R00720, EC 3.6.1.66). Catalysed by XTP/dITP diphosphohydrolase: llh_7090.
ADP-ribose => D-Ribose 5-phosphate. ADP-ribose + H2O <=> AMP + D-Ribose 5-phosphate (R01054, EC 3.6.1.13, 3.6.1.-). Catalysed by ADP-ribose diphosphatase: llh_2645.
alpha-D-Ribose 1-phosphate <=> D-Ribose 5-phosphate (R01057, EC 5.4.2.7). Catalysed by phosphopentomutase: llh_8000.
XTP => Xanthosine 5'-phosphate. XTP + H2O <=> Xanthosine 5'-phosphate + Diphosphate (R02720, EC 3.6.1.66). Catalysed by XTP/dITP diphosphohydrolase: llh_7090.
dITP => 2'-Deoxyinosine 5'-phosphate. dITP + H2O <=> 2'-Deoxyinosine 5'-phosphate + Diphosphate (R03531, EC 3.6.1.66). Catalysed by XTP/dITP diphosphohydrolase: llh_7090.
2',3'-Cyclic AMP => 3'-AMP. 2',3'-Cyclic AMP + H2O <=> 3'-AMP (R03537, EC 3.1.4.16). Catalysed by 2',3'-cyclic-nucleotide 2'-phosphodiesterase / 3'-nucleotidase: llh_1755.
3'-AMP => Adenosine. 3'-AMP + H2O <=> Adenosine + Orthophosphate (R01562, EC 3.1.3.6). Catalysed by 2',3'-cyclic-nucleotide 2'-phosphodiesterase / 3'-nucleotidase: llh_1755.
2',3'-Cyclic GMP => Guanosine 3'-phosphate. 2',3'-Cyclic GMP + H2O <=> Guanosine 3'-phosphate (R05135, EC 3.1.4.16). Catalysed by 2',3'-cyclic-nucleotide 2'-phosphodiesterase / 3'-nucleotidase: llh_1755.
Guanosine 3'-phosphate => Guanosine. Guanosine 3'-phosphate + H2O <=> Guanosine + Orthophosphate (R02148, EC 3.1.3.6). Catalysed by 2',3'-cyclic-nucleotide 2'-phosphodiesterase / 3'-nucleotidase: llh_1755.

## Modules complete in this genome
De novo purine biosynthesis, PRPP + glutamine => IMP (M00048)
PRPP biosynthesis, ribose-5P => PRPP (M00005)
